mevalonate pathway IV (archaea) in an organism or community that the file does not name
Subsystem of filtered-Reactions.tbl (DriesClose/Validation-PaRMMoSaHN), a genome-scale metabolic model of an organism or community that the file does not name. It holds 7 reactions and 6 genes.

1. Acetyl-CoA:acetyl-CoA C-acetyltransferase, EC 2.3.1.16, 2.3.1.9
   2 Acetyl-CoA <-> CoA + Acetoacetyl-CoA  (cytosol)
   Genes: EABAIN_08110 or EABAIN_09725

2. acetyl-CoA:acetoacetyl-CoA C-acetyltransferase (thioester-hydrolysing, carboxymethyl-forming), EC 2.3.3.10, 4.1.3.5
   H2O + Acetyl-CoA + Acetoacetyl-CoA -> H+ + CoA + HMG-CoA  (cytosol)
   Genes: EABAIN_08115

3. (R)-Mevalonate:NADP+ oxidoreductase (CoA acylating), EC 1.1.1.34
   2 H+ + 2 NADPH + HMG-CoA -> 2 NADP + CoA + Mevalonic acid  (cytosol)
   Genes: EABAIN_08105

4. ATP:(R)-mevalonate 5-phosphotransferase, EC 2.7.1.36
   ATP + Mevalonic acid -> H+ + ADP + 5-phosphomevalonate  (cytosol)
   Genes: EABAIN_02225

5. Isopentenyl-diphosphate delta3-delta2-isomerase, EC 5.3.3.2
   Isopentenyldiphosphate <-> DMAPP  (cytosol)
   Genes: EABAIN_02240

6. butanoyl-CoA:acetyl-CoA C-butanoyltransferase, EC 2.3.1.9, 2.3.1.16
   Acetyl-CoA + Butyryl-CoA <-> CoA + 3-Oxohexanoyl-CoA  (cytosol)
   Genes: EABAIN_08110 or EABAIN_09725

7. Isopentenyl phosphate isomerase, EC 5.3.3.2
   Isopentenyl phosphate <-> DMAP  (cytosol)
   Genes: EABAIN_02240

Genes: EABAIN_08110, EABAIN_09725, EABAIN_02240, EABAIN_08115, EABAIN_08105, EABAIN_02225